Fatty acid oxidation in Listeria monocytogenes ATCC 19115
Subsystem of Listeria_monocytogenes_4b_F2365 (opencobra/cobratoolbox), a genome-scale metabolic model of Listeria monocytogenes ATCC 19115. It holds 19 reactions and 5 genes.

1. acetyl-CoA C-acyltransferase (butanoyl-CoA) (r), EC 2.3.1.16, 2.3.1.9
   Acetyl-CoA + Butanoyl-CoA <=> Coenzyme A + 3-Oxohexanoyl-CoA  (cytosol)
   Genes: 265669.14.peg.1424 or 265669.14.peg.1424

2. acetyl-CoA C-acyltransferase (hexanoyl-CoA) (r), EC 2.3.1.9
   Acetyl-CoA + Hexanoyl-CoA (n-C6:0CoA) <=> Coenzyme A + 3-Oxooctanoyl-CoA  (cytosol)
   Genes: 265669.14.peg.1424

3. acetyl-CoA C-acyltransferase (octanoyl-CoA) (r), EC 2.3.1.16, 2.3.1.9
   Acetyl-CoA + Octanoyl-CoA (n-C8:0CoA) <=> Coenzyme A + 3-Oxodecanoyl-CoA  (cytosol)
   Genes: 265669.14.peg.1424

4. acetyl-CoA C-acyltransferase (decanoyl-CoA) (r), EC 2.3.1.9
   Acetyl-CoA + Decanoyl-CoA (n-C10:0CoA) <=> Coenzyme A + 3-Oxododecanoyl-CoA  (cytosol)
   Genes: 265669.14.peg.1424

5. acetyl-CoA C-acyltransferase (dodecanoyl-CoA) (r), EC 2.3.1.16, 2.3.1.9
   Acetyl-CoA + Dodecanoyl-CoA (n-C12:0CoA) <=> Coenzyme A + 3-Oxotetradecanoyl-CoA  (cytosol)
   Genes: 265669.14.peg.1424

6. Acetyl-CoA ACP transacylase, EC 2.3.1.-, 2.3.1.179, 2.3.1.180
   acyl carrier protein + Acetyl-CoA <=> Coenzyme A + Acetyl-ACP  (cytosol)
   Genes: 265669.14.peg.2224 and 265669.14.peg.2223

7. fatty-acid--CoA ligase (tetradecanoate)
   Coenzyme A + ATP + tetradecanoate (n-C14:0) <=> AMP + Diphosphate + Tetradecanoyl-CoA (n-C14:0CoA)  (cytosol)
   Genes: 265669.14.peg.373

8. acetyl-CoA C-acyltransferase (tetradecanoyl-CoA) (r), EC 2.3.1.155, 2.3.1.16, 2.3.1.9
   Acetyl-CoA + Tetradecanoyl-CoA (n-C14:0CoA) <=> Coenzyme A + 3-oxopalmitoyl-CoA(4-)  (cytosol)
   Genes: 265669.14.peg.1424

9. fatty-acid--CoA ligase (hexadecanoate), EC 6.2.1.3
   Coenzyme A + ATP + Hexadecanoate (n-C16:0) <=> AMP + Diphosphate + Palmitoyl-CoA (n-C16:0CoA)  (cytosol)
   Genes: 265669.14.peg.373

10. fatty-acid--CoA ligase (hexadecenoate)
   Coenzyme A + ATP + Hexadecenoate (n-C16:1) <=> AMP + Diphosphate + Hexadecenoyl-CoA (n-C16:1CoA)  (cytosol)
   Genes: 265669.14.peg.373

11. fatty-acid--CoA ligase (octadecanoate), EC 6.2.1.3
   Coenzyme A + ATP + octadecanoate (n-C18:0) <=> AMP + Diphosphate + Stearoyl-CoA (n-C18:0CoA)  (cytosol)
   Genes: 265669.14.peg.373

12. fatty-acid--CoA ligase (octadecenoate)
   Coenzyme A + ATP + octadecenoate (n-C18:1) <=> AMP + Diphosphate + Octadecenoyl-CoA (n-C18:1CoA)  (cytosol)
   Genes: 265669.14.peg.373

13. fatty-acid--CoA ligase (ANTEISO15)
   Coenzyme A + ATP + Fatty acid (Anteiso-C15:0) <=> AMP + Diphosphate + fa4coa,Anteiso-C15:0 CoA Anteisopentadecanoyl-CoA  (cytosol)
   Genes: 265669.14.peg.373

14. fatty-acid--CoA ligase (ANTEISO17)
   Coenzyme A + ATP + Fatty acid (Anteiso-C17:0) <=> AMP + Diphosphate + fa12coa,Anteiso-C17:0 CoA Anteisoheptadecanoyl-CoA  (cytosol)
   Genes: 265669.14.peg.373

15. fatty-acid--CoA ligase (ISO14)
   Coenzyme A + ATP + Fatty acid (Iso-C14:0) <=> AMP + Diphosphate + fa1coa,Iso-C14:0 CoA Isotetradecanoyl-CoA  (cytosol)
   Genes: 265669.14.peg.373

16. fatty-acid--CoA ligase (ISO15)
   Coenzyme A + ATP + Fatty acid (Iso-C15:0) <=> AMP + Diphosphate + fa3coa,Iso-C15:0 CoA Isopentadecanoyl-CoA  (cytosol)
   Genes: 265669.14.peg.373

17. fatty-acid--CoA ligase (ISO16)
   Coenzyme A + ATP + Fatty acid (iso-C16:0) <=> AMP + Diphosphate + fa6coa,Iso-C16:0 CoA Isohexadecanoyl-CoA  (cytosol)
   Genes: 265669.14.peg.373

18. fatty-acid--CoA ligase (ISO17)
   Coenzyme A + ATP + Fatty acid (Iso-C17:0) <=> AMP + Diphosphate + fa11coa, Iso-C17:0 CoA Isoheptadecanoyl-CoA  (cytosol)
   Genes: 265669.14.peg.373

19. Malonyl-CoA-ACP transacylase, EC 2.3.1.-, 2.3.1.0, 2.3.1.39
   acyl carrier protein + Malonyl-CoA <=> Coenzyme A + Malonyl-[acyl-carrier protein]  (cytosol)
   Genes: 265669.14.peg.1822

Genes: 265669.14.peg.1424, 265669.14.peg.2224, 265669.14.peg.2223, 265669.14.peg.373, 265669.14.peg.1822